Path2Models BMID000000142161: Cyanoamino acid metabolism
Organism: Enterobacter cloacae subsp. cloacae NCTC 9394
10 reactions and 8 genes.
The model assigns no subsystems; reactions are grouped by the KEGG pathway of their KEGG reaction, so a group may be only a fragment of its pathway. Arrows are two-way because the pipeline did not curate directions.

- (6R)-5,10-methylenetetrahydrofolate + H2O + glycine <=> L-serine + (6S)-5,6,7,8-tetrahydrofolate in the intracellular. 5,10-Methylenetetrahydrofolate:glycine hydroxymethyltransferase (EC 2.1.2.1), encoded by ENC_37150 or ENC_31450.
- H2O + gamma-Glutamyl-beta-cyanoalanine <=> H(+) + 3-cyano-L-alaninate + L-glutamate in the intracellular. (5-Glutamyl)-peptide:amino-acid 5-glutamyltransferase (EC 2.3.2.2), encoded by ENC_24720 or ENC_26370.
- H2O + gamma-glutamyl-beta-aminopropiononitrile <=> β-aminopropionitrile + L-glutamate in the intracellular. gamma-Glutamyl-beta-aminopropiononitrile amidohydrolase (EC 2.3.2.2), encoded by ENC_24720 or ENC_26370.
- H2O + linamarin <=> beta-D-glucose + 2-hydroxy-2-methylpropanenitrile in the intracellular. RXN-5341.c (EC 3.2.1.21), encoded by ENC_40350.
- beta-D-glucose + (2R)-2-hydroxy-2-methylbutanenitrile <=> lotaustralin + H2O in the intracellular. RXN-9674.c (EC 3.2.1.21), encoded by ENC_40350.
- H2O + dhurrin <=> beta-D-glucose + (S)-4-hydroxymandelonitrile in the intracellular. RXN-9588.c (EC 3.2.1.-, 3.2.1.21), encoded by ENC_40350.
- H2O + (R)-amygdalin <=> (R)-prunasin + D-glucopyranose in the intracellular. amygdalin beta-glucosidase (EC 3.2.1.117, 3.2.1.21), encoded by ENC_40350.
- H2O + (R)-prunasin <=> mandelonitrile + D-glucopyranose in the intracellular. (R)-Prunasin beta-D-glucohydrolase (EC 3.2.1.118, 3.2.1.21), encoded by ENC_40350.
- H(+) + diphosphate(3-) + AMP + L-asparagine zwitterion <=> NH4(+) + ATP + L-aspartate(1-) in the intracellular. L-aspartate:ammonia ligase (AMP-forming) (EC 6.3.1.1, 6.3.5.4), encoded by ENC_04300 or ENC_14710 or ENC_20520.
- NH4(+) + L-aspartate(1-) <=> L-asparagine zwitterion + H2O in the intracellular. L-Asparagine amidohydrolase (EC 3.5.1.1, 3.5.1.38, 3.5.5.4), encoded by ENC_14710 or ENC_04300 or ENC_20520.